Reactions with no subsystem in an organism or community that the file does not name (part 2 of 2)
Subsystem of model_bp3 (SystemsBioinformatics/pub-data), a genome-scale metabolic model of an organism or community that the file does not name. It holds 245 reactions and 372 genes.

- ATP <-> Polyphosphate + ADP in the C 00002. R02184 (ATP+Polyphosphate<=>ADP+Polyphosphate), encoded by BP1072. KEGG R02184.
- O-Phospho-4-hydroxy-L-threonine + NAD+ <-> 3-Amino-2-oxopropyl phosphate + CO2 + NADH + H+ in the C 00001. R05837 (O-Phospho-4-hydroxy-L-threonine+NAD+<=>3-Amino-2-oxopropylphosphate+NADH+H++CO2), encoded by BP2789 or BP1813. KEGG R05837.
- 2-Hydroxyglutarate + NAD+ <-> 2-Oxoglutarate + NADH + H+ in the C 00001. R08198 (2-Hydroxyglutarate+NAD+<=>2-Oxoglutarate+NADH+H+), encoded by BP3271. KEGG R08198.
- 2-Oxoglutarate + Phytanoyl-CoA + Oxygen <-> 2-Hydroxyphytanoyl-CoA + CO2 + Succinate in the C 00001. R05722 (Phytanoyl-CoA+2-Oxoglutarate+Oxygen<=>2-Hydroxyphytanoyl-CoA+Succinate+CO2), encoded by BP3605. KEGG R05722.
- 2-Oxoglutarate + Peptide L-aspartate + Oxygen <-> Peptide 3-hydroxy-L-aspartate + CO2 + Succinate in the C 00001. R04073 (PeptideL-aspartate+2-Oxoglutarate+Oxygen<=>Peptide3-hydroxy-L-aspartate+Succinate+CO2), encoded by BP2333. KEGG R04073.
- 3-Oxo acid + Succinyl-CoA <-> 3-Oxoacyl-CoA + Succinate in the C 00001. R01780 (Succinyl-CoA+3-Oxoacid<=>Succinate+3-Oxoacyl-CoA), encoded by BP2400. KEGG R01780.
- (3R)-3-Hydroxyacyl-CoA + NADP+ <-> 3-Oxoacyl-CoA + NADPH + H+ in the C 00001. R01779 ((3R)-3-Hydroxyacyl-CoA+NADP+<=>3-Oxoacyl-CoA+NADPH+H+), encoded by BP0772 or BP1150. KEGG R01779.
- 2-Oxoglutarate + L-Ornithine <-> L-Glutamate + Delta1-Pyrroline-5-carboxylate + H2O in the C 00001. R00668 (L-Ornithine+2-Oxoglutarate<=>Delta1-Pyrroline-5-carboxylate+L-Glutamate+H2O), encoded by BP0539. KEGG R00668.
- L-Glutamate + 2 Oxidized ferredoxin + H2O <-> 2-Oxoglutarate + 2 Reduced ferredoxin + Ammonia + 2 H+ in the C 00001. R10086 (L-Glutamate+2Oxidizedferredoxin+H2O<=>Ammonia+2-Oxoglutarate+2Reducedferredoxin+2H+), encoded by BP3521. KEGG R10086.
- HCO3- + 2-Oxoglutarate + ATP <-> Oxalosuccinate + Orthophosphate + ADP in the C 00001. R08201 (ATP+2-Oxoglutarate+HCO3-<=>ADP+Orthophosphate+Oxalosuccinate), encoded by BP0884. KEGG R08201.
- 2-Oxoglutarate + Enzyme N6-(lipoyl)lysine <-> [Dihydrolipoyllysine-residue succinyltransferase] S-succinyldihydrolipoyllysine + CO2 in the C 00001. R01700 (2-Oxoglutarate+EnzymeN6-(lipoyl)lysine<=>[Dihydrolipoyllysine-residuesuccinyltransferase]S-succinyldihydrolipoyllysine+CO2), encoded by BP1124. KEGG R01700.
- 2-Oxoglutarate + Aromatic amino acid <-> L-Glutamate + Aromatic oxo acid in the C 00001. R03120 (Aromaticaminoacid+2-Oxoglutarate<=>Aromaticoxoacid+L-Glutamate), encoded by BP2858. KEGG R03120.
- hn + Oxidized ferredoxin + Reduced plastocyanin <-> Reduced ferredoxin + Oxidized plastocyanin in the C 00001. R09542 (Reducedplastocyanin+Oxidizedferredoxin+hn<=>Oxidizedplastocyanin+Reducedferredoxin), encoded by BP0943 or BP2019. KEGG R09542.
- Plastoquinol-9 + 2 Oxidized plastocyanin <-> 2 Reduced plastocyanin + Plastoquinone-9 in the C 00001. R08409 (Plastoquinol-9+2Oxidizedplastocyanin<=>Plastoquinone-9+2Reducedplastocyanin), encoded by BP0898. KEGG R08409.
- D-Allothreonine <-> Glycine + Acetaldehyde in the C 00001. R08196 (D-Allothreonine<=>Glycine+Acetaldehyde), encoded by BP0453. KEGG R08196.
- 11beta,21-Dihydroxy-5beta-pregnane-3,20-dione + NADP+ <-> Corticosterone + NADPH + H+ in the C 00001. R03850 (11beta,21-Dihydroxy-5beta-pregnane-3,20-dione+NADP+<=>Corticosterone+NADPH+H+), encoded by BP0887. KEGG R03850.
- O-Phospho-D-serine + H2O <-> Orthophosphate + D-Serine in the C 00002. R02853 (O-Phospho-D-serine+H2O<=>D-Serine+Orthophosphate), encoded by BP0240 or BP0863 or BP2230. KEGG R02853.
- 2 Quinone + NADPH + H+ <-> NADP+ + 2 Semiquinone in the C 00001. R02364 (2Quinone+NADPH+H+<=>2Semiquinone+NADP+), encoded by BP0777 or BP3708 or BP2283 or BP2864. KEGG R02364.
- Acyl-[acyl-carrier protein] + Malonyl-[acyl-carrier protein] <-> 3-Oxoacyl-[acyl-carrier protein] + CO2 + Acyl-carrier protein in the C 00002. R02768 (Acyl-[acyl-carrierprotein]+Malonyl-[acyl-carrierprotein]<=>3-Oxoacyl-[acyl-carrierprotein]+CO2+Acyl-carrierprotein), encoded by BP0800. KEGG R02768.
- (3R)-3-Hydroxyacyl-[acyl-carrier protein] + NADP+ <-> 3-Oxoacyl-[acyl-carrier protein] + NADPH + H+ in the C 00001. R02767 ((3R)-3-Hydroxyacyl-[acyl-carrierprotein]+NADP+<=>3-Oxoacyl-[acyl-carrierprotein]+NADPH+H+), encoded by BP3542 or BP1785 or BP1163 or BP2441 or BP0813 or BP0859 or BP0219 or BP2726 or BP1222 or BP2841 or BP2554 or BP3244 or BP0466 or BP3010 or BP1668 or BP2094. KEGG R02767.
- Chitobiose + H2O <-> 2 N-Acetyl-D-glucosamine in the C 00001. R06141 (Chitobiose+H2O<=>2N-Acetyl-D-glucosamine), encoded by BP2080. KEGG R06141.
- ATP + Protamine <-> O-Phosphoprotamine + ADP in the C 00001. R03632 (ATP+Protamine<=>ADP+O-Phosphoprotamine), encoded by BP2227 or BP0060 or BP2622 or BP0018. KEGG R03632.
- Plastoquinol + 2 Oxidized plastocyanin <-> 2 Reduced plastocyanin + Plastoquinone in the C 00002. R03817 (Plastoquinol+2Oxidizedplastocyanin<=>Plastoquinone+2Reducedplastocyanin), encoded by BP0898. KEGG R03817.
- (2S)-2-Methylacyl-CoA <-> (2R)-2-Methylacyl-CoA in the C 00001. R04729 ((2S)-2-Methylacyl-CoA<=>(2R)-2-Methylacyl-CoA), encoded by BP2096. KEGG R04729.
- 2,3-Dehydroacyl-CoA + 1-Acyl-sn-glycerol 3-phosphate <-> Phosphatidate + CoA in the C 00001. R02760 (2,3-Dehydroacyl-CoA+1-Acyl-sn-glycerol3-phosphate<=>CoA+Phosphatidate), encoded by BP0036. KEGG R02760.
- 1-Acyl-sn-glycerol 3-phosphate + Acyl-[acyl-carrier protein] <-> Acyl-carrier protein + Phosphatidate in the C 00001. R09381 (Acyl-[acyl-carrierprotein]+1-Acyl-sn-glycerol3-phosphate<=>Acyl-carrierprotein+Phosphatidate), encoded by BP0036. KEGG R09381.
- 01181 + UDP-N-acetyl-D-glucosamine <-> 01184 + UDP in the C 00002. R06174 (G10556+UDP-N-acetyl-D-glucosamine<=>G10555+UDP), encoded by BP3023. KEGG R06174.
- 01184 <-> di-trans,poly-cis-Undecaprenyl diphosphate + 01194 in the C 00002. R06177 (G10555+G10557(n)<=>di-trans,poly-cis-Undecaprenyldiphosphate+G10557(n+1)), encoded by BP3024 or BP0326. KEGG R06177.
- 01190 <-> 01189 + di-trans,poly-cis-Undecaprenyl diphosphate in the C 00002. R06179 (G10553+G10554(n)<=>di-trans,poly-cis-Undecaprenyldiphosphate+G10554(n+1)), encoded by BP3024 or BP0326. KEGG R06179.
- Undecaprenyl-diphospho-N-acetylmuramoyl-(N-acetylglucosamine)-L-alanyl-gamma-D-glutamyl-L-lysyl-D-alanyl-D-alanine <-> di-trans,poly-cis-Undecaprenyl diphosphate + [GlcNAc-(1->4)-Mur2Ac(oyl-L-Ala-g-D-Glu-L-Lys-D-Ala-D-Ala)]n-diphosphoundecaprenol in the C 00001. R06178 (Undecaprenyl-diphospho-N-acetylmuramoyl-(N-acetylglucosamine)-L-alanyl-gamma-D-glutamyl-L-lysyl-D-alanyl-D-alanine+[GlcNAc-(1->4)-Mur2Ac(oyl-L-Ala-g-D-Glu-L-Lys-D-Ala-D-Ala)]n-diphosphoundecaprenol<=>di-trans,poly-cis-Undecaprenyldiphosphate+[GlcNAc-(1->4)-Mur2Ac(oyl-L-Ala-g-D-Glu-L-Lys-D-Ala-D-Ala)]n-diphosphoundecaprenol), encoded by BP0326 or BP3024. KEGG R06178.
- Undecaprenyl-diphospho-N-acetylmuramoyl-(N-acetylglucosamine)-L-alanyl-D-glutamyl-meso-2,6-diaminopimeloyl-D-alanyl-D-alanine <-> [GlcNAc-(1->4)-Mur2Ac(oyl-L-Ala-g-D-Glu-A2pm-D-Ala-D-Ala)]n-diphosphoundecaprenol + di-trans,poly-cis-Undecaprenyl diphosphate in the C 00001. R04519 (Undecaprenyl-diphospho-N-acetylmuramoyl-(N-acetylglucosamine)-L-alanyl-D-glutamyl-meso-2,6-diaminopimeloyl-D-alanyl-D-alanine+[GlcNAc-(1->4)-Mur2Ac(oyl-L-Ala-g-D-Glu-A2pm-D-Ala-D-Ala)]n-diphosphoundecaprenol<=>di-trans,poly-cis-Undecaprenyldiphosphate+[GlcNAc-(1->4)-Mur2Ac(oyl-L-Ala-g-D-Glu-A2pm-D-Ala-D-Ala)]n-diphosphoundecaprenol), encoded by BP3024 or BP0326. KEGG R04519.
- UDP + N-Acetyl-D-mannosamine <-> UDP-N-acetyl-D-mannosamine + H2O in the C 00001. R02707 (N-Acetyl-D-mannosamine+UDP<=>UDP-N-acetyl-D-mannosamine+H2O), encoded by BP0090. KEGG R02707.
- UDP-N-acetyl-D-glucosamine + 01219 <-> 01222 + UDP in the C 00001. R06173 (G10552+UDP-N-acetyl-D-glucosamine<=>G10553+UDP), encoded by BP3023. KEGG R06173.
- UDP-N-acetyl-D-glucosamine + 01225 <-> UDP + 01226 in the C 00001. R06172 (G10551+UDP-N-acetyl-D-glucosamine<=>G10550+UDP), encoded by BP3023. KEGG R06172.
- Di[3-deoxy-D-manno-octulosonyl]-lipid A + Undecaprenyl phosphate alpha-L-Ara4N <-> alpha-Kdo-(2->4)-alpha-Kdo-(2->6)-[4-P-L-Ara4N]-lipid A + di-trans,poly-cis-Undecaprenyl phosphate in the C 00001. R09781 (Di[3-deoxy-D-manno-octulosonyl]-lipidA+Undecaprenylphosphatealpha-L-Ara4N<=>alpha-Kdo-(2->4)-alpha-Kdo-(2->6)-[4-P-L-Ara4N]-lipidA+di-trans,poly-cis-Undecaprenylphosphate), encoded by BP0398. KEGG R09781.
- UDP-alpha-D-galactose + di-trans,poly-cis-Undecaprenyl phosphate <-> UMP + alpha-D-Galactosyl-diphosphoundecaprenol in the C 00001. R01535 (UDP-alpha-D-galactose+di-trans,poly-cis-Undecaprenylphosphate<=>UMP+alpha-D-Galactosyl-diphosphoundecaprenol), encoded by BP3765. KEGG R01535.
- Se-Adenosyl-L-selenohomocysteine + H2O <-> Selenohomocysteine + Adenosine in the C 00001. R04936 (Se-Adenosyl-L-selenohomocysteine+H2O<=>Adenosine+Selenohomocysteine), encoded by BP3068. KEGG R04936.
- 3alpha,7alpha,26-Trihydroxy-5beta-cholestane + NAD+ <-> 3alpha,7alpha-Dihydroxy-5beta-cholestan-26-al + NADH + H+ in the C 00001. R04805 (3alpha,7alpha,26-Trihydroxy-5beta-cholestane+NAD+<=>3alpha,7alpha-Dihydroxy-5beta-cholestan-26-al+NADH+H+), encoded by BP2601 or BP2820. KEGG R04805.
- 3alpha,7alpha-Dihydroxy-5beta-cholestan-26-al + NAD+ + H2O <-> 3alpha,7alpha-Dihydroxy-5beta-cholestanate + NADH + H+ in the C 00001. R04506 (3alpha,7alpha-Dihydroxy-5beta-cholestan-26-al+NAD++H2O<=>3alpha,7alpha-Dihydroxy-5beta-cholestanate+NADH+H+), encoded by BP0360. KEGG R04506.
- UDP-glucose + (Glycerophosphate)n <-> alpha-D-Glucosylpoly(glycerol phosphate) + UDP in the C 00001. R04041 (UDP-glucose+(Glycerophosphate)n<=>UDP+alpha-D-Glucosylpoly(glycerolphosphate)), encoded by BP3145 or BP3147. KEGG R04041.
- Dihydrolipoamide + NAD+ <-> Lipoamide + NADH + H+ in the C 00001. R01698 (Dihydrolipoamide+NAD+<=>Lipoamide+NADH+H+), encoded by BP1729 or BP0995 or BP1126. KEGG R01698.
- Undecaprenyl phosphate alpha-L-Ara4N + Di[3-deoxy-D-manno-octulosonyl]-lipid IV(A) <-> alpha-Kdo-(2->4)-alpha-Kdo-(2->6)-[4-P-L-Ara4N]-lipid IVA + di-trans,poly-cis-Undecaprenyl phosphate in the C 00002. R09774 (Undecaprenylphosphatealpha-L-Ara4N+Di[3-deoxy-D-manno-octulosonyl]-lipidIV(A)<=>alpha-Kdo-(2->4)-alpha-Kdo-(2->6)-[4-P-L-Ara4N]-lipidIVA+di-trans,poly-cis-Undecaprenylphosphate), encoded by BP0398. KEGG R09774.
- UDP-N-acetyl-alpha-D-glucosamine + di-trans,poly-cis-Undecaprenyl phosphate <-> N-Acetyl-D-glucosaminyldiphosphoundecaprenol + UMP in the C 00002. R08856 (UDP-N-acetyl-alpha-D-glucosamine+di-trans,poly-cis-Undecaprenylphosphate<=>N-Acetyl-D-glucosaminyldiphosphoundecaprenol+UMP), encoded by BP3151. KEGG R08856.
- Undecaprenyl phosphate alpha-L-Ara4N + 2,3,2''3''-Tetrakis(3-hydroxytetradecanoyl)-D-glucosaminyl-1,6-beta-D-glucosamine 1,4''-bisphosphate <-> Lipid IIA + di-trans,poly-cis-Undecaprenyl phosphate in the C 00002. R09773 (Undecaprenylphosphatealpha-L-Ara4N+2,3,2'3'-Tetrakis(3-hydroxytetradecanoyl)-D-glucosaminyl-1,6-beta-D-glucosamine1,4'-bisphosphate<=>LipidIIA+di-trans,poly-cis-Undecaprenylphosphate), encoded by BP0398. KEGG R09773.
- Protein dithiol + NADP+ <-> Protein disulfide + NADPH + H+ in the C 00001. R03914 (Proteindithiol+NADP+<=>Proteindisulfide+NADPH+H+), encoded by BP3646. KEGG R03914.
- Protein dithiol + NAD+ <-> Protein disulfide + NADH + H+ in the C 00001. R03913 (Proteindithiol+NAD+<=>Proteindisulfide+NADH+H+), encoded by BP3646. KEGG R03913.
- 2 GTP <-> 2 Diphosphate + 3'',5''-Cyclic diGMP in the C 00001. R08057 (2GTP<=>3',5'-CyclicdiGMP+2Diphosphate), encoded by BP1441 or BP2465 or BP1492. KEGG R08057.
- 3'',5''-Cyclic diGMP + H2O <-> 5''-Phosphoguanylyl(3''->5'')guanosine in the C 00001. R08991 (3',5'-CyclicdiGMP+H2O<=>5'-Phosphoguanylyl(3'->5')guanosine), encoded by BP1592. KEGG R08991.
- Nucleoside triphosphate <-> Diphosphate + RNA in the C 00001. R00444 (Nucleosidetriphosphate+RNA<=>Diphosphate+RNA), encoded by BP1577 or BP0015 or BP0016 or BP3642. KEGG R00444.
- Orthophosphate <-> NDP + RNA in the C 00001. R07282 (RNA+Orthophosphate<=>RNA+NDP), encoded by BP0795. KEGG R07282.
- Orthophosphate <-> tRNA + NDP in the C 00001. R07285 (tRNA+Orthophosphate<=>tRNA+NDP), encoded by BP1588. KEGG R07285.
- N-Substituted aminoacyl-tRNA + H2O <-> N-Substituted amino acid + tRNA in the C 00001. R04238 (N-Substitutedaminoacyl-tRNA+H2O<=>N-Substitutedaminoacid+tRNA), encoded by BP2658 or BP3123. KEGG R04238.
- tRNA with a 3'' cytidine + CTP <-> tRNA with a 3'' CC end + Diphosphate in the C 00002. R09384 (tRNAwitha3'cytidine+CTP<=>tRNAwitha3'CCend+Diphosphate), encoded by BP3059. KEGG R09384.
- Arsenate ion + Glutaredoxin <-> Arsenite + Glutaredoxin disulfide in the C 00001. R05747 (Arsenateion+Glutaredoxin<=>Arsenite+Glutaredoxindisulfide), encoded by BP1306. KEGG R05747.
- 1,4-alpha-D-Glucan <-> Starch in the C 00001. R06186 (1,4-alpha-D-Glucan<=>Starch), encoded by BP1328. KEGG R06186.
- tRNA precursor + ATP + 2 CTP <-> tRNA with a 3'' CCA end + 3 Diphosphate in the C 00001. R09382 (tRNAprecursor+2CTP+ATP<=>tRNAwitha3'CCAend+3Diphosphate), encoded by BP3059. KEGG R09382.
- tRNA with a 3'' CC end + ATP <-> tRNA with a 3'' CCA end + Diphosphate in the C 00001. R09386 (tRNAwitha3'CCend+ATP<=>tRNAwitha3'CCAend+Diphosphate), encoded by BP3059. KEGG R09386.
- Sulfatide + H2O <-> Sulfate + Galactosylceramide in the C 00001. R06280 (Sulfatide+H2O<=>Galactosylceramide+Sulfate), encoded by BP1635. KEGG R06280.
- Glutathione + Sulfuric monoester <-> R-S-Glutathione + Sulfate in the C 00001. R08512 (Sulfuricmonoester+Glutathione<=>Sulfate+R-S-Glutathione), encoded by BP3465 or BP1664 or BP1006 or BP1270 or BP0519 or BP2891 or BP3659 or BP1300 or BP0075. KEGG R08512.
- Glutathione + Nitrile <-> R-S-Glutathione + Hydrogen cyanide in the C 00001. R08511 (Nitrile+Glutathione<=>Hydrogencyanide+R-S-Glutathione), encoded by BP2891 or BP1664 or BP0075 or BP3659 or BP0519 or BP3465 or BP1300 or BP1006 or BP1270. KEGG R08511.
- 5beta-Cholestan-3-one + NADP+ <-> Cholest-4-en-3-one + NADPH + H+ in the C 00002. R02609 (5beta-Cholestan-3-one+NADP+<=>Cholest-4-en-3-one+NADPH+H+), encoded by BP0887. KEGG R02609.
- tRNA precursor + CTP <-> Diphosphate + tRNA with a 3'' cytidine in the C 00001. R09383 (tRNAprecursor+CTP<=>tRNAwitha3'cytidine+Diphosphate), encoded by BP3059. KEGG R09383.
- ATP + Long-chain carboxylate + CoA <-> Acyl-CoA + Diphosphate + AMP in the C 00001. R00390 (ATP+Long-chaincarboxylate+CoA<=>AMP+Diphosphate+Acyl-CoA), encoded by BP0930 or BP0329 or BP1099 or BP0617 or BP0778 or BP2811. KEGG R00390.
- (6R)-6beta-Hydroxy-1,4,5,6-tetrahydronicotinamide-adenine dinucleotide phosphate <-> (6S)-6beta-Hydroxy-1,4,5,6-tetrahydronicotinamide-adenine dinucleotide phosphate in the C 00001. R10281 ((6R)-6beta-Hydroxy-1,4,5,6-tetrahydronicotinamide-adeninedinucleotidephosphate<=>(6S)-6beta-Hydroxy-1,4,5,6-tetrahydronicotinamide-adeninedinucleotidephosphate), encoded by BP2686. KEGG R10281.
- (6S)-6beta-Hydroxy-1,4,5,6-tetrahydronicotinamide-adenine dinucleotide phosphate + ADP <-> Orthophosphate + AMP + NADPH in the C 00001. R10268 (ADP+(6S)-6beta-Hydroxy-1,4,5,6-tetrahydronicotinamide-adeninedinucleotidephosphate<=>AMP+Orthophosphate+NADPH), encoded by BP3303. KEGG R10268.
- 2-Oxoglutarate + (2S,3S)-3-Methylphenylalanine <-> L-Glutamate + (3S)-2-Oxo-3-phenylbutanoate in the C 00002. R10845 ((2S,3S)-3-Methylphenylalanine+2-Oxoglutarate<=>(3S)-2-Oxo-3-phenylbutanoate+L-Glutamate), encoded by BP2858. KEGG R10845.
- 3'',5''-Cyclic nucleotide + H2O <-> Nucleoside 5''-phosphate in the C 00001. R03259 (3',5'-Cyclicnucleotide+H2O<=>Nucleoside5'-phosphate), encoded by BP0834. KEGG R03259.
- DNA containing 6-O-methylguanine + [Protein]-L-cysteine <-> Protein S-methyl-L-cysteine + DNA containing guanine in the C 00001. R04314 (DNAcontaining6-O-methylguanine+[Protein]-L-cysteine<=>ProteinS-methyl-L-cysteine+DNAcontainingguanine), encoded by BP0391. KEGG R04314.
- (6R)-6beta-Hydroxy-1,4,5,6-tetrahydronicotinamide-adenine dinucleotide <-> (6S)-6beta-Hydroxy-1,4,5,6-tetrahydronicotinamide-adenine dinucleotide in the C 00002. R10280 ((6R)-6beta-Hydroxy-1,4,5,6-tetrahydronicotinamide-adeninedinucleotide<=>(6S)-6beta-Hydroxy-1,4,5,6-tetrahydronicotinamide-adeninedinucleotide), encoded by BP2686. KEGG R10280.
- ADP-glucose <-> 1,4-alpha-D-Glucan + ADP in the C 00002. R06049 (1,4-alpha-D-Glucan(n)+ADP-glucose<=>1,4-alpha-D-Glucan(n+1)+ADP), encoded by BP1220. KEGG R06049.
- Deoxynucleoside triphosphate <-> DNA + Diphosphate in the C 00001. R00379 (Deoxynucleosidetriphosphate+DNA(n)<=>Diphosphate+DNA(n+1)), encoded by BP2022 or BP2332 or BP0406 or BP1848 or BP2042 or BP0909 or BP0132 or BP1254 or BP1549 or BP2422. KEGG R00379.
- 8-Oxo-dGTP + H2O <-> Diphosphate + 8-Oxo-dGMP in the C 00001. R09832 (8-Oxo-dGTP+H2O<=>8-Oxo-dGMP+Diphosphate), encoded by BP0976. KEGG R09832.
- Aniline + N,N-Dimethyl-1,4-phenylenediamine + 2 NADP+ <-> para-(Dimethylamino)azobenzene + 2 NADPH + 2 H+ in the C 00002. R05711 (N,N-Dimethyl-1,4-phenylenediamine+Aniline+2NADP+<=>para-(Dimethylamino)azobenzene+2NADPH+2H+), encoded by BP1680 or BP1563. KEGG R05711.
- Maltose <-> Trehalose in the C 00002. R06218 (Maltose<=>Trehalose), encoded by BP1329. KEGG R06218.
- NAD+ + 5''-Phospho-DNA <-> AMP + DNA + Nicotinamide D-ribonucleotide in the C 00002. R00382 (NAD++DNA(n)+5'-Phospho-DNA(m)<=>AMP+NicotinamideD-ribonucleotide+DNA(n+m)), encoded by BP3560. KEGG R00382.
- Ubiquinone + sn-Glycerol 3-phosphate <-> Ubiquinol + Glycerone phosphate in the C 00002. R08657 (sn-Glycerol3-phosphate+Ubiquinone<=>Glyceronephosphate+Ubiquinol), encoded by BP2644. KEGG R08657.
- 2-Propynal + NAD+ + H2O <-> Propynoate + NADH + H+ in the C 00001. R02940 (2-Propynal+NAD++H2O<=>Propynoate+NADH+H+), encoded by BP0360. KEGG R02940.
- H2O <-> Polyphosphate + Orthophosphate in the C 00001. R03042 (Polyphosphate(n)+H2O<=>Polyphosphate(n-1)+Orthophosphate), encoded by BP1073. KEGG R03042.
- 7-Aminomethyl-7-carbaguanine + tRNA guanine <-> tRNA 7-aminomethyl-7-carbaguanine + Guanine in the C 00001. R10209 (tRNAguanine+7-Aminomethyl-7-carbaguanine<=>tRNA7-aminomethyl-7-carbaguanine+Guanine), encoded by BP1049 or BP1047. KEGG R10209.
- Queuine + tRNA guanine <-> tRNA queuine + Guanine in the C 00001. R03789 (tRNAguanine+Queuine<=>tRNAqueuine+Guanine), encoded by BP1049 or BP1047. KEGG R03789.
- D-Fructose + D-Glucose <-> D-Sorbitol + D-Glucono-1,5-lactone in the C 00001. R00874 (D-Fructose+D-Glucose<=>D-Glucono-1,5-lactone+D-Sorbitol), encoded by BP0093. KEGG R00874.
- Androstan-3alpha,17beta-diol + NAD+ <-> Dihydrotestosterone + NADH + H+ in the C 00001. R04330 (Androstan-3alpha,17beta-diol+NAD+<=>Dihydrotestosterone+NADH+H+), encoded by BP2770 or BP2853. KEGG R04330.
- N-Acetyl-D-galactosamine + alpha-D-Galactosyl-(1->4)-beta-D-galactosyl-(1->4)-beta-D-glucosyl-(1<->1)-ceramide <-> Globoside + H2O in the C 00002. R04184 (alpha-D-Galactosyl-(1->4)-beta-D-galactosyl-(1->4)-beta-D-glucosyl-(1<->1)-ceramide+N-Acetyl-D-galactosamine<=>Globoside+H2O), encoded by BP2080. KEGG R04184.
- Quercetin + Oxygen <-> 2-Protocatechoylphloroglucinolcarboxylate + CO in the C 00001. R02156 (Quercetin+Oxygen<=>2-Protocatechoylphloroglucinolcarboxylate+CO), encoded by BP1601 or BP2937. KEGG R02156.
- 1-Acyl-sn-glycerol 3-phosphate + H2O <-> Orthophosphate + 1-Acylglycerol in the C 00001. R11527 (1-Acyl-sn-glycerol3-phosphate+H2O<=>1-Acylglycerol+Orthophosphate), encoded by BP2909. KEGG R11527.
- [Enzyme]-S-sulfanylcysteine + [Protein]-L-cysteine <-> [Protein]-S-sulfanyl-L-cysteine + [Enzyme]-cysteine in the C 00002. R11529 ([Enzyme]-S-sulfanylcysteine+[Protein]-L-cysteine<=>[Enzyme]-cysteine+[Protein]-S-sulfanyl-L-cysteine), encoded by BP1799 or BP1842 or BP2350. KEGG R11529.
- Taurodeoxycholate + H2O <-> Deoxycholic acid + Taurine in the C 00001. R04487 (Taurodeoxycholate+H2O<=>Deoxycholicacid+Taurine), encoded by BP0474. KEGG R04487.
- 1,4-alpha-D-Glucan <-> 01758 in the C 00001. R06243 (1,4-alpha-D-Glucan(n+1)<=>G10589(n)), encoded by BP1323. KEGG R06243.
- 5''-Ribonucleotide + H2O <-> Orthophosphate + Ribonucleoside in the C 00001. R07297 (5'-Ribonucleotide+H2O<=>Ribonucleoside+Orthophosphate), encoded by BP0382 or BP1719. KEGG R07297.
- beta-Lactam + H2O <-> Substituted beta-amino acid in the C 00001. R03743 (beta-Lactam+H2O<=>Substitutedbeta-aminoacid), encoded by BP3130 or BP0050. KEGG R03743.
- 1-Octanol + NAD+ <-> 1-Octanal + NADH + H+ in the C 00001. R02878 (1-Octanol+NAD+<=>1-Octanal+NADH+H+), encoded by BP2820 or BP2601. KEGG R02878.
- 2 Reduced adrenal ferredoxin + NADP+ + H+ <-> 2 Oxidized adrenal ferredoxin + NADPH in the C 00001. R10159 (2Reducedadrenalferredoxin+NADP++H+<=>2Oxidizedadrenalferredoxin+NADPH), encoded by BP1606 or BP3581. KEGG R10159.
- S-Adenosyl-L-methionine + Sulfur donor + tRNA containing 6-isopentenyladenosine <-> 2-Thio-N6-dimethylallyladenine in tRNA + 5''-Deoxyadenosine + L-Methionine in the C 00002. R10646 (tRNAcontaining6-isopentenyladenosine+Sulfurdonor+S-Adenosyl-L-methionine<=>2-Thio-N6-dimethylallyladenineintRNA+L-Methionine+5'-Deoxyadenosine), encoded by BP1041. KEGG R10646.
- 1-Carboxyvinyl carboxyphosphonate <-> Carboxyphosphonopyruvate in the C 00001. R08868 (1-Carboxyvinylcarboxyphosphonate<=>Carboxyphosphonopyruvate), encoded by BP0718. KEGG R08868.
- Carboxyphosphonopyruvate <-> 3-(Hydrohydroxyphosphoryl)pyruvate + CO2 in the C 00001. R08869 (Carboxyphosphonopyruvate<=>3-(Hydrohydroxyphosphoryl)pyruvate+CO2), encoded by BP0718. KEGG R08869.
- HCO3- + ATP + L-Threonine + H+ <-> L-Threonylcarbamoyladenylate + Diphosphate + H2O in the C 00001. R10463 (L-Threonine+ATP+HCO3-+H+<=>L-Threonylcarbamoyladenylate+Diphosphate+H2O), encoded by BP1528 or BP1556. KEGG R10463.
- L-Threonylcarbamoyladenylate + tRNA adenine <-> N6-L-Threonylcarbamoyladenine in tRNA + AMP in the C 00001. R10648 (L-Threonylcarbamoyladenylate+tRNAadenine<=>AMP+N6-L-ThreonylcarbamoyladenineintRNA), encoded by BP1716. KEGG R10648.
- (R)-2,3-Dihydroxy-3-methylbutanoate + NADP+ <-> (S)-2-Acetolactate + NADPH + H+ in the C 00001. R04439 ((R)-2,3-Dihydroxy-3-methylbutanoate+NADP+<=>(S)-2-Acetolactate+NADPH+H+), encoded by BP0791. KEGG R04439.
- Thiamin diphosphate + (S)-2-Acetolactate <-> 2-(alpha-Hydroxyethyl)thiamine diphosphate + Pyruvate in the C 00001. R04672 ((S)-2-Acetolactate+Thiamindiphosphate<=>2-(alpha-Hydroxyethyl)thiaminediphosphate+Pyruvate), encoded by BP0789 or BP1860 or BP1538 or BP0784 or BP0773 or BP0790 or BP0467. KEGG R04672.
- UTP + Pyruvate <-> UDP + Phosphoenolpyruvate in the C 00001. R00659 (UTP+Pyruvate<=>UDP+Phosphoenolpyruvate), encoded by BP3333. KEGG R00659.
- CTP + Pyruvate <-> CDP + Phosphoenolpyruvate in the C 00001. R00572 (CTP+Pyruvate<=>CDP+Phosphoenolpyruvate), encoded by BP3333. KEGG R00572.
- Enzyme N6-(lipoyl)lysine + Pyruvate <-> [Dihydrolipoyllysine-residue acetyltransferase] S-acetyldihydrolipoyllysine + CO2 in the C 00001. R01699 (Pyruvate+EnzymeN6-(lipoyl)lysine<=>[Dihydrolipoyllysine-residueacetyltransferase]S-acetyldihydrolipoyllysine+CO2), encoded by BP1121 or BP0629. KEGG R01699.
- Thiamin diphosphate + 2-Acetolactate <-> 2-(alpha-Hydroxyethyl)thiamine diphosphate + Pyruvate in the C 00001. R03050 (2-Acetolactate+Thiamindiphosphate<=>2-(alpha-Hydroxyethyl)thiaminediphosphate+Pyruvate), encoded by BP0789 or BP0790 or BP1538 or BP1860 or BP0467 or BP0773 or BP0784. KEGG R03050.
- 2-(alpha-Hydroxyethyl)thiamine diphosphate + 2-Oxobutanoate <-> Thiamin diphosphate + (S)-2-Aceto-2-hydroxybutanoate in the C 00001. R04673 (2-Oxobutanoate+2-(alpha-Hydroxyethyl)thiaminediphosphate<=>(S)-2-Aceto-2-hydroxybutanoate+Thiamindiphosphate), encoded by BP0784 or BP1860 or BP0467 or BP0790 or BP0789 or BP1538 or BP0773. KEGG R04673.
- 4-Cresol + NADPH + Oxygen + H+ <-> 4-Methylcatechol + NADP+ + H2O in the C 00001. R03568 (4-Cresol+Oxygen+NADPH+H+<=>4-Methylcatechol+NADP++H2O), encoded by BP0066. KEGG R03568.
- Protein tyrosine phosphate + H2O <-> Orthophosphate + Protein tyrosine in the C 00001. R02585 (Proteintyrosinephosphate+H2O<=>Proteintyrosine+Orthophosphate), encoded by BP1797. KEGG R02585.
- (3R)-3-Hydroxyacyl-CoA <-> cis-2,3-Dehydroacyl-CoA + H2O in the C 00001. R03224 ((3R)-3-Hydroxyacyl-CoA<=>cis-2,3-Dehydroacyl-CoA+H2O), encoded by BP1702 or BP3305 or BP0627 or BP0635 or BP1781 or BP3844 or BP2063 or BP3277 or BP0145 or BP1446 or BP0309 or BP0534 or BP3317 or BP0027 or BP1536 or BP2550 or BP1782 or BP3304 or BP0639 or BP0662 or BP0029 or BP2093 or BP3198 or BP1808 or BP0669 or BP2677. KEGG R03224.
- Phosphoenolpyruvate + Protein histidine <-> Protein N(pi)-phospho-L-histidine + Pyruvate in the C 00002. R02628 (Phosphoenolpyruvate+Proteinhistidine<=>Pyruvate+ProteinN(pi)-phospho-L-histidine), encoded by BP1502. KEGG R02628.
- ITP + Pyruvate <-> IDP + Phosphoenolpyruvate in the C 00002. R00724 (ITP+Pyruvate<=>IDP+Phosphoenolpyruvate), encoded by BP3333. KEGG R00724.
- Electron-transferring flavoprotein + Short-chain acyl-CoA <-> Short-chain trans-2,3-dehydroacyl-CoA + Reduced electron-transferring flavoprotein in the C 00001. R01178 (Short-chainacyl-CoA+Electron-transferringflavoprotein<=>Short-chaintrans-2,3-dehydroacyl-CoA+Reducedelectron-transferringflavoprotein), encoded by BP3191 or BP0310 or BP0640 or BP0653 or BP0421 or BP1445 or BP3308 or BP0964. KEGG R01178.
- Ubiquinone + Reduced electron-transferring flavoprotein <-> Electron-transferring flavoprotein + Ubiquinol in the C 00001. R04433 (Reducedelectron-transferringflavoprotein+Ubiquinone<=>Electron-transferringflavoprotein+Ubiquinol), encoded by BP2403. KEGG R04433.
- 4 Ferrocytochrome c + Oxygen + 4 H+ <-> 4 Ferricytochrome c + 2 H2O in the C 00001. R00081 (Oxygen+4Ferrocytochromec+4H+<=>4Ferricytochromec+2H2O), encoded by BP2171 or BP2170 or BP3744 or BP3740 or BP3743. KEGG R00081.
- 2 Ferricytochrome c + Ubiquinol <-> Ubiquinone + 2 Ferrocytochrome c + 2 H+ in the C 00001. R02161 (Ubiquinol+2Ferricytochromec<=>Ubiquinone+2Ferrocytochromec+2H+), encoded by BP0277 or BP0275. KEGG R02161.
- Protein + ATP <-> Phosphoprotein + ADP in the C 00001. R00162 (ATP+Protein<=>ADP+Phosphoprotein), encoded by BP2227 or BP2622 or BP0060 or BP0018. KEGG R00162.
- Phosphoprotein + H2O <-> Protein + Orthophosphate in the C 00001. R00164 (Phosphoprotein+H2O<=>Protein+Orthophosphate), encoded by BP0904. KEGG R00164.
- Acetyl-CoA + Carboxybiotin-carboxyl-carrier protein <-> Malonyl-CoA + Holo-[carboxylase] in the C 00001. R04386 (Acetyl-CoA+Carboxybiotin-carboxyl-carrierprotein<=>Malonyl-CoA+Holo-[carboxylase]), encoded by BP1910. KEGG R04386.
- HCO3- + ATP + Holo-[carboxylase] <-> Orthophosphate + Carboxybiotin-carboxyl-carrier protein + ADP in the C 00001. R04385 (ATP+Holo-[carboxylase]+HCO3-<=>ADP+Orthophosphate+Carboxybiotin-carboxyl-carrierprotein), encoded by BP2996 or BP0889. KEGG R04385.
- ATP + [L-Glutamate:ammonia ligase (ADP-forming)] <-> Adenylyl-[L-glutamate:ammonia ligase (ADP-forming)] + Diphosphate in the C 00002. R03473 (ATP+[L-Glutamate:ammonialigase(ADP-forming)]<=>Diphosphate+Adenylyl-[L-glutamate:ammonialigase(ADP-forming)]), encoded by BP1260. KEGG R03473.
- Orthophosphate + Adenylyl-[L-glutamate:ammonia ligase (ADP-forming)] <-> [L-Glutamate:ammonia ligase (ADP-forming)] + ADP in the C 00002. R03474 (Adenylyl-[L-glutamate:ammonialigase(ADP-forming)]+Orthophosphate<=>ADP+[L-Glutamate:ammonialigase(ADP-forming)]), encoded by BP1260. KEGG R03474.